One subsystem of SRR9222076.asm1 (Gibbons-Lab/2021_microbiome_course_data), a genome-scale metabolic model of an organism or community that the file does not name: 12 reactions and 14 genes.
The model file names no subsystems; reactions are grouped by the subsystem or pathway that their identifiers have in BiGG, VMH, KEGG or MetaCyc, so a group may be only a fragment of its pathway.

1. 6PHBG_2
   Cellobiose 6 phosphate C12H21O14P + H2O → D-Glucose 6-phosphate + D-Glucose + 2 H+  (cytosol)
   Genes: k141_100_139 or k141_103_206 or k141_159_54

2. Beta-fructofuranosidase
   H2O + Alpha,alpha'-Trehalose 6-phosphate ⇌ D-Fructose + D-Glucose 6-phosphate  (cytosol)
   Genes: k141_81_45

3. Maltose 6  phosphate glucosidase, EC 3.2.1.122
   H2O + Maltose 6'-phosphate ⇌ D-Glucose 6-phosphate + D-Glucose  (cytosol)
   Genes: k141_100_139 or k141_81_45

4. Beta-glucosidase, EC 3.2.1.21, 3.2.1.74
   Cellobiose + H2O ⇌ 2 D-Glucose  (cytosol)
   Genes: k141_153_31 or k141_45_81

5. RXN-12960
   ATP + Maltose ⇌ ADP + H+ + Alpha-maltose 1-phosphate  (cytosol)
   Genes: k141_183_41

6. Maltosyltransferase  4 units specific
   2 Alpha-maltose 1-phosphate → Glycogen 4 units linear glucan + 2 Phosphate  (cytosol)
   Genes: k141_183_44

7. 1 4 alpha glucan branching enzyme  glyg4n   bglyg4n
   Glycogen 4 units linear glucan → Branching glycogen 4 units  (cytosol)
   Genes: k141_81_220

8. Glycogen phosphorylase  4 units
   Branching glycogen 4 units + 4 Phosphate → 4 D-Glucose 1-phosphate  (cytosol)
   Genes: k141_81_219

9. Glycogen phosphorylase  4 units
   Glycogen 4 units linear glucan + 4 Phosphate → 4 D-Glucose 1-phosphate  (cytosol)
   Genes: k141_81_219

10. Alpha glucosidase, EC 3.2.1.20
   H2O + Maltose → 2 D-Glucose  (cytosol)
   Genes: k141_106_46 or k141_183_41

11. MNXR86162
   Maltose + Phosphate → H2O + Maltose 6'-phosphate  (cytosol)
   Genes: k141_153_2

12. PGMT_2
   Beta D Glucose 1 phosphate → D-Glucose 6-phosphate  (cytosol)
   Genes: k141_60_22 or k141_81_199

Genes: k141_100_139, k141_103_206, k141_159_54, k141_153_31, k141_45_81, k141_81_45, k141_81_220, k141_81_219, k141_183_41, k141_106_46, k141_183_44, k141_153_2, k141_60_22, k141_81_199

Subsystem: Starch and sucrose metabolism